De Novo Triacylglycerol Biosynthesis TG(16:0/16:0/22:5(4Z,7Z,10Z,13Z,16Z)) (SMP0073892, PW074908)

Organism: Bos taurus
Category: Metabolic

Description
A triglyceride (TG, triacylglycerol, TAG, or triacylglyceride) is an ester derived from glycerol and three fatty acids. Triglycerides are the main constituents of body fat in humans and other animals, as well as vegetable fat. They are also present in the blood to enable the bidirectional transference of adipose fat and blood glucose from the liver, and are a major component of human skin oils (Wikipedia). De novo biosynthesis of triglycerides is also known as the phosphatidic acid pathway, and it is mainly associated with the liver and adipose tissue. All membrane-localized enzymes are coloured dark green in the image. First, dihydroxyacetone phosphate (or glycerone phosphate) from glycolysis is used by the cytosolic enzyme glycerol-3-phosphate dehydrogenase [NAD(+)] to synthesize sn-glycerol 3-phosphate. Second, the mitochondrial outer membrane enzyme glycerol-3-phosphate acyltransferase esterifies an acyl-group to the sn-1 position of sn-glycerol 3-phosphate to form 1-acyl-sn-glycerol 3-phosphate (lysophosphatidic acid or LPA). The next three steps are localized to the endoplasmic reticulum membrane. The enzyme 1-acyl-sn-glycerol-3-phosphate acyltransferase converts LPA into phosphatidic acid (1,2-diacyl-sn-glycerol 3-phosphate) by esterifying an acyl-group to the sn-2 position of the glycerol backbone. Next, magnesium-dependent phosphatidate phosphatase catalyzes the conversion of phosphatidic acid into diacylglycerol. Last, the enzyme diacylglycerol O-acyltransferase synthesizes triacylglycerol from diacylglycerol and a fatty acyl-CoA.

Steps
1. NADH + Dihydroxyacetone phosphate + Hydrogen Ion => NAD + Glycerol 3-phosphate; enzyme: Glycerol-3-phosphate dehydrogenase [NAD(+)], cytoplasmic (GPD1)
2. Palmityl-CoA + Glycerol 3-phosphate => Coenzyme A + LPA(16:0/0:0); enzyme: Dihydroxyacetone phosphate acyltransferase (GNPAT)
3. Transport: LPA(16:0/0:0) [Mitochondrial Outer Membrane] => LPA(16:0/0:0) [Endoplasmic Reticulum Membrane]
4. Palmityl-CoA + LPA(16:0/0:0) => Coenzyme A + PA(16:0/16:0); enzyme: 1-acyl-sn-glycerol-3-phosphate acyltransferase alpha (AGPAT1)
5. Water + PA(16:0/16:0) => DG(16:0/16:0/0:0) + Phosphate; enzyme: Lipin 1 (LPIN1)
6. Osbondoyl-CoA + DG(16:0/16:0/0:0) => Coenzyme A + TG(16:0/16:0/22:5(4Z,7Z,10Z,13Z,16Z)); enzyme: Diacylglycerol O-acyltransferase 1 (DGAT1)

Linked pathways
Glycolysis via Dihydroxyacetone phosphate

Proteins
Glycerol-3-phosphate dehydrogenase [NAD(+)], cytoplasmic (GPD1, Q5EA88); Dihydroxyacetone phosphate acyltransferase (GNPAT, A4IF87); Lipin 1 (LPIN1, E1BPE8); Diacylglycerol O-acyltransferase 1 (DGAT1, Q8MK44); 1-acyl-sn-glycerol-3-phosphate acyltransferase alpha (AGPAT1, Q95JH2)

Metabolites
Coenzyme A; DG(16:0/16:0/0:0); Dihydroxyacetone phosphate; Glycerol 3-phosphate; Hydrogen Ion; LPA(16:0/0:0); NAD; NADH; Osbondoyl-CoA; PA(16:0/16:0); Palmityl-CoA; Phosphate; TG(16:0/16:0/22:5(4Z,7Z,10Z,13Z,16Z)); Water